Phenylalanine metabolism in Staphylococcus aureus subsp aureus 132
Subsystem of AGORA2 Staphylococcus aureus subsp aureus 132, a genome-scale metabolic model of Staphylococcus aureus subsp aureus 132, version 2.01. It holds 11 reactions and 12 genes.

1. 3-deoxy-D-arabino-heptulosonate 7-phosphate synthetase, EC 4.1.2.15
   D-Erythrose 4-phosphate + H2O + Phosphoenolpyruvate → 2-Dehydro-3-deoxy-D-arabino-heptonate 7-phosphate + phosphate  (cytosol)
   Genes: unknown gene and SA132E_RS0110025 and unknown gene

2. 3-dehydroquinate synthase, EC 4.2.3.4
   2-Dehydro-3-deoxy-D-arabino-heptonate 7-phosphate → 3-Dehydroquinate + phosphate  (cytosol)
   Genes: SA132E_RS0108285

3. 3-dehydroquinate dehydratase, irreversible, EC 4.2.1.10
   3-Dehydroquinate → 3-Dehydroshikimate + H2O  (cytosol)
   Genes: SA132E_RS0104870

4. shikimate dehydrogenase, EC 1.1.1.25
   3-Dehydroshikimate + H+ + NADPH ⇌ NADP+ + Shikimate  (cytosol)
   Genes: SA132E_RS0109310

5. shikimate kinase, EC 2.7.1.71
   ATP + Shikimate → ADP + H+ + Shikimate 5-phosphate  (cytosol)
   Genes: 644279.4.1689_1.peg

6. 3-phosphoshikimate 1-carboxyvinyltransferase, EC 2.5.1.19
   Phosphoenolpyruvate + Shikimate 5-phosphate ⇌ 5-O-(1-Carboxyvinyl)-3-phosphoshikimate + phosphate  (cytosol)
   Genes: 644279.4.1555_6.peg

7. chorismate synthase, EC 4.2.3.5
   5-O-(1-Carboxyvinyl)-3-phosphoshikimate → chorismate + phosphate  (cytosol)
   Genes: 644279.4.1557_9.peg

8. chorismate mutase, EC 5.4.99.5
   chorismate → Prephenate  (cytosol)
   Genes: 644279.4.1883_10.peg

9. L-arogenate:2-oxoglutarate aminotransferase, EC 2.6.1.57
   L-Arogenate + Oxaloacetate ⇌ L-aspartate + Prephenate  (cytosol)
   Genes: 644279.4.174_21.peg or 644279.4.2090_21.peg or 644279.4.809_17.peg

10. prephenate dehydratase, EC 4.2.1.51
   H+ + Prephenate → CO2 + H2O + keto-phenylpyruvate  (cytosol)
   Genes: 644279.4.2068_13.peg

11. Phenylalanine Transaminase, EC 2.6.1.1, 2.6.1.42, 2.6.1.5, 2.6.1.57, 2.6.1.58, 2.6.1.9
   2-Oxoglutarate + L-phenylalanine ⇌ L-glutamate + keto-phenylpyruvate  (cytosol)
   Genes: 644279.4.174_21.peg or 644279.4.2090_21.peg or 644279.4.809_17.peg